# Tyrosine Biosynthesis (PW327515)

Organism: Brevundimonas bacteroides DSM 4726
Category: Metabolic
Propagated by homology from PW000806

## Summary
Tyrosine is one of the amino acid used in protein synthesis. The tyrosine biosynthesis pathways is connected with the chorismate biosynthesis pathway. Chorismate biosynthesis produce the chorismate, which can further be converted to prephenate by T-protein. Combined with cofactor, NAD, prephenate has been further converted to 4-Hydroxyphenylpyruvic acid by T-protein with generated NADH and carbon dioxide. Tyrosine aminotransferase catalyzes 4-Hydroxyphenylpyruvic acid to tyrosine, and also converts glutamic acid to oxoglutaric acid. Tyrosine will be further catalyzed into various molecules such as 2-iminoacetate, p-Cresol, 5'Deoxyadenosine and L-Methionine; or it will be exported from cell via the lysine exporter.